One subsystem of Model_iCZ946 (Fabian11lrg/CobraPy-Model-Photosynthesis), a genome-scale metabolic model of an organism or community that the file does not name: 98 reactions and 22 genes.

1. CDP-diacylglycerol synthetase (18:1(11Z)/16:0), EC 2.7.7.41
   CTP + 3 H+ + 1-(11Z)-octadecenoyl,2-hexadecanoyl-sn-glycerol 3-phosphate -> CDP-1-(9Z)-octadecenoyl,2-hexadecanoyl-sn-glycerol + Diphosphate  (cytoplasm)
   Genes: maker_Scaffold_500-augustus-gene-0.34

2. CDP-diacylglycerol: myo-inositol 3-phosphatidyltransferase (18:1(11Z)/16:0), EC 2.7.8.11
   CDP-1-(9Z)-octadecenoyl,2-hexadecanoyl-sn-glycerol + myo-Inositol -> CMP + 2 H+ + 1-Phosphatidyl-D-myo-inositol (1-(11Z)-octadecenoyl,2-hexadecanoyl, 18:1(11Z)/16:0)  (cytoplasm)
   Genes: maker_Scaffold_106-snap-gene-0.70

3. phosphatidylglycerolphosphate synthase (18:1(11Z)/16:0), EC 2.7.8.5
   CDP-1-(9Z)-octadecenoyl,2-hexadecanoyl-sn-glycerol + Glycerol 3-phosphate -> CMP + Phosphatidylglycerophosphate (1-(11Z)-octadecenoyl,2-hexadecanoyl, 18:1(11Z)/16:0)  (cytoplasm)
   Genes: genemark_Scaffold_601-abinit-gene-0.4

4. phosphatidylglycerol phosphate phosphatase (18:1(11Z)/16:0), EC 3.1.3.27
   H2O + Phosphatidylglycerophosphate (1-(11Z)-octadecenoyl,2-hexadecanoyl, 18:1(11Z)/16:0) -> 2 H+ + Phosphatidylglycerol (1-(11Z)-octadecenoyl,2-hexadecanoyl, 18:1(11Z)/16:0) + Phosphate  (cytoplasm)
   Genes: maker_Scaffold_690-snap-gene-0.50

5. CDP-diacylglycerol synthetase (18:1(11Z)/16:0), chloroplast, EC 2.7.7.41
   CTP + 2 H+ + 1-(11Z)-octadecenoyl,2-hexadecanoyl-sn-glycerol 3-phosphate -> CDP-1-(9Z)-octadecenoyl,2-hexadecanoyl-sn-glycerol + Diphosphate  (chloroplast)
   Genes: maker_Scaffold_500-augustus-gene-0.34

6. phosphatidylglycerolphosphate synthase (18:1(11Z)/16:0), chloroplast, EC 2.7.8.5
   CDP-1-(9Z)-octadecenoyl,2-hexadecanoyl-sn-glycerol + Glycerol 3-phosphate -> CMP + Phosphatidylglycerophosphate (1-(11Z)-octadecenoyl,2-hexadecanoyl, 18:1(11Z)/16:0)  (chloroplast)
   Genes: genemark_Scaffold_1323-abinit-gene-0.13

7. phosphatidylglycerol phosphate phosphatase (18:1(11Z)/16:0), chloroplast, EC 3.1.3.27
   H2O + Phosphatidylglycerophosphate (1-(11Z)-octadecenoyl,2-hexadecanoyl, 18:1(11Z)/16:0) -> 2 H+ + Phosphatidylglycerol (1-(11Z)-octadecenoyl,2-hexadecanoyl, 18:1(11Z)/16:0) + Phosphate  (chloroplast)
   Genes: maker_Scaffold_690-snap-gene-0.50

8. phosphatidylglycerol palmitate-delta3t-desaturase (18:1(11Z)/16:1(3E))
   2 Reduced ferredoxin + 2 H+ + O2 + Phosphatidylglycerol (1-(11Z)-octadecenoyl,2-hexadecanoyl, 18:1(11Z)/16:0) -> 2 Oxidized ferredoxin + 2 H2O + Phosphatidylglycerol (1-(11Z)-octadecenoyl,2-(3E)-hexadecenoyl, 18:1(11Z)/16:1(3E))  (chloroplast)

9. CDP-diacylglycerol synthetase (18:1(9Z)/16:0), EC 2.7.7.41
   CTP + 3 H+ + 1-(9Z)-octadecenoyl,2-hexadecanoyl-sn-glycerol 3-phosphate -> CDP-1-(11Z)-octadecenoyl,2-hexadecanoyl-sn-glycerol + Diphosphate  (cytoplasm)
   Genes: maker_Scaffold_500-augustus-gene-0.34

10. CDP-diacylglycerol: myo-inositol 3-phosphatidyltransferase (18:1(9Z)/16:0), EC 2.7.8.11
   CDP-1-(11Z)-octadecenoyl,2-hexadecanoyl-sn-glycerol + myo-Inositol -> CMP + 2 H+ + 1-Phosphatidyl-D-myo-inositol (1-(9Z)-octadecenoyl,2-hexadecanoyl, 18:1(9Z)/16:0)  (cytoplasm)
   Genes: maker_Scaffold_106-snap-gene-0.70

11. phosphatidylglycerolphosphate synthase (18:1(9Z)/16:0), EC 2.7.8.5
   CDP-1-(11Z)-octadecenoyl,2-hexadecanoyl-sn-glycerol + Glycerol 3-phosphate -> CMP + Phosphatidylglycerophosphate (1-(9Z)-octadecenoyl,2-hexadecanoyl, 18:1(9Z)/16:0)  (cytoplasm)
   Genes: genemark_Scaffold_601-abinit-gene-0.4

12. phosphatidylglycerol phosphate phosphatase (18:1(9Z)/16:0), EC 3.1.3.27
   H2O + Phosphatidylglycerophosphate (1-(9Z)-octadecenoyl,2-hexadecanoyl, 18:1(9Z)/16:0) -> 2 H+ + Phosphatidylglycerol (1-(9Z)-octadecenoyl,2-hexadecanoyl, 18:1(9Z)/16:0) + Phosphate  (cytoplasm)
   Genes: maker_Scaffold_690-snap-gene-0.50

13. CDP-diacylglycerol synthetase (18:1(9Z)/16:0), chloroplast, EC 2.7.7.41
   CTP + 2 H+ + 1-(9Z)-octadecenoyl,2-hexadecanoyl-sn-glycerol 3-phosphate -> CDP-1-(11Z)-octadecenoyl,2-hexadecanoyl-sn-glycerol + Diphosphate  (chloroplast)
   Genes: maker_Scaffold_500-augustus-gene-0.34

14. phosphatidylglycerolphosphate synthase (18:1(9Z)/16:0), chloroplast, EC 2.7.8.5
   CDP-1-(11Z)-octadecenoyl,2-hexadecanoyl-sn-glycerol + Glycerol 3-phosphate -> CMP + Phosphatidylglycerophosphate (1-(9Z)-octadecenoyl,2-hexadecanoyl, 18:1(9Z)/16:0)  (chloroplast)
   Genes: genemark_Scaffold_1323-abinit-gene-0.13

15. phosphatidylglycerol phosphate phosphatase (18:1(9Z)/16:0), chloroplast, EC 3.1.3.27
   H2O + Phosphatidylglycerophosphate (1-(9Z)-octadecenoyl,2-hexadecanoyl, 18:1(9Z)/16:0) -> 2 H+ + Phosphatidylglycerol (1-(9Z)-octadecenoyl,2-hexadecanoyl, 18:1(9Z)/16:0) + Phosphate  (chloroplast)
   Genes: maker_Scaffold_690-snap-gene-0.50

16. phosphatidylglycerol palmitate-delta3t-desaturase (18:1(9Z)/16:1(3E))
   2 Reduced ferredoxin + 2 H+ + O2 + Phosphatidylglycerol (1-(9Z)-octadecenoyl,2-hexadecanoyl, 18:1(9Z)/16:0) -> 2 Oxidized ferredoxin + 2 H2O + Phosphatidylglycerol (1-(9Z)-octadecenoyl,2-(3E)-hexadecenoyl, 18:1(9Z)/16:1(3E))  (chloroplast)

17. omega-6 desaturase (18:2(9Z,12Z)/16:0) (PG)
   2 Reduced ferredoxin + 2 H+ + O2 + Phosphatidylglycerol (1-(9Z)-octadecenoyl,2-hexadecanoyl, 18:1(9Z)/16:0) -> 2 Oxidized ferredoxin + 2 H2O + Phosphatidylglycerol (1-(9Z,12Z)-octadecadienoyl,2-hexadecanoyl, 18:2(9Z,12Z)/16:0)  (chloroplast)
   Genes: maker_Scaffold_1346-augustus-gene-0.80

18. phosphatidylglycerol palmitate-delta3t-desaturase (18:2(9Z,12Z)/16:1(3E))
   2 Reduced ferredoxin + 4 H+ + O2 + Phosphatidylglycerol (1-(9Z,12Z)-octadecadienoyl,2-hexadecanoyl, 18:2(9Z,12Z)/16:0) -> 2 Oxidized ferredoxin + 2 H2O + Phosphatidylglycerol (1-(9Z,12Z)-octadecadienoyl,2-(3E)-hexadecenoyl, 18:2(9Z,12Z)/16:1(3E))  (chloroplast)

19. omega-3 desaturase (18:3(9Z,12Z,15Z)/16:0) (PG)
   2 Reduced ferredoxin + 2 H+ + O2 + Phosphatidylglycerol (1-(9Z,12Z)-octadecadienoyl,2-hexadecanoyl, 18:2(9Z,12Z)/16:0) -> 2 Oxidized ferredoxin + 2 H2O + Phosphatidylglycerol (1-(9Z,12Z,15Z)-octadecatrienoyl,2-hexadecanoyl, 18:3(9Z,12Z,15Z)/16:0)  (chloroplast)
   Genes: maker_Scaffold_1346-augustus-gene-0.80

20. phosphatidylglycerol palmitate-delta3t-desaturase (18:3(9Z,12Z,15Z)/16:1(3E))
   2 Reduced ferredoxin + 6 H+ + O2 + Phosphatidylglycerol (1-(9Z,12Z,15Z)-octadecatrienoyl,2-hexadecanoyl, 18:3(9Z,12Z,15Z)/16:0) -> 2 Oxidized ferredoxin + 2 H2O + Phosphatidylglycerol (1-(9Z,12Z,15Z)-octadecatrienoyl,2-(3E)-hexadecenoyl, 18:3(9Z,12Z,15Z)/16:1(3E))  (chloroplast)

21. glycerol-3-phosphate dehydrogenase (NAD), EC 1.1.1.8, 1.1.1.94
   Dihydroxyacetone phosphate + H+ + NADH <-> Glycerol 3-phosphate + NAD+  (chloroplast)
   Genes: maker_Scaffold_196-augustus-gene-0.109 or genemark_Scaffold_141-abinit-gene-0.31 or maker_Scaffold_1263-snap-gene-0.25

22. glycerol-3-phosphate dehydrogenase [NAD(P)], EC 1.1.1.94
   Dihydroxyacetone phosphate + H+ + NADPH <-> Glycerol 3-phosphate + NADP+  (chloroplast)
   Genes: genemark_Scaffold_141-abinit-gene-0.31 or maker_Scaffold_1263-snap-gene-0.25

23. glycerol-3-phosphate oxidase, EC 1.1.3.21
   Dihydroxyacetone phosphate + Hydrogen peroxide <-> Glycerol 3-phosphate + O2  (chloroplast)
   Genes: maker_Scaffold_3-augustus-gene-0.196

24. serine decarboxylase, EC 4.1.1.22
   H+ + L-Serine -> CO2 + Ethanolamine  (cytoplasm)
   Genes: maker_Scaffold_859-augustus-gene-0.55

25. ethanolamine kinase, EC 2.7.1.82
   ATP + Ethanolamine -> ADP + Ethanolamine phosphate + H+  (cytoplasm)

26. CTP: phosphatidylethanolamine cytidylyltransferase, EC 2.7.7.14
   CTP + Ethanolamine phosphate + H+ -> CDPethanolamine + Diphosphate  (cytoplasm)
   Genes: maker_Scaffold_77-snap-gene-0.238

27. CDP-ethanolamine: diacylglycerol ethanolamine phosphotransferase (18:0/18:1(9Z)), EC 2.7.8.1
   1,2-Diacyl-sn-glycerol (1-octadecanoyl,2-(9Z)-octadecenoyl, 18:0/18:1(9Z)) + CDPethanolamine -> CMP + H+ + phosphatidylethanolamine (18:0/18:1(9Z))  (cytoplasm)
   Genes: maker_Scaffold_625-augustus-gene-0.79

28. phospholipase A2 (18:0/18:1(9Z)), EC 3.1.1.4
   H2O + phosphatidylethanolamine (18:0/18:1(9Z)) -> 1-Acyl-sn-glycero-3-phosphoethanolamine (18:0) + H+ + octadecenoate (18:1(9Z))  (cytoplasm)
   Genes: maker_Scaffold_256-augustus-gene-0.43 or maker_Scaffold_327-snap-gene-0.105

29. 1-acylglycerophosphoethanolamine O-acyltransferase (18:0/18:1(9Z)), EC 2.3.1.23
   1-Acyl-sn-glycero-3-phosphoethanolamine (18:0) + (9Z)-octadecenoyl-coa -> CoA + phosphatidylethanolamine (18:0/18:1(9Z))  (cytoplasm)
   Genes: maker_Scaffold_459-augustus-gene-0.176 or augustus_masked_Scaffold_214-abinit-gene-0.24 or genemark_Scaffold_1181-abinit-gene-0.5

30. phospholipase D (18:0/18:1(9Z)), EC 3.1.4.4
   H2O + phosphatidylethanolamine (18:0/18:1(9Z)) -> Ethanolamine + H+ + 1-octadecanoyl,2-(9Z)-octadecenoyl-sn-glycerol 3-phosphate  (cytoplasm)
   Genes: genemark_Scaffold_203-abinit-gene-0.32

31. 1-acylglycerophosphoethanolamine O-acyltransferase (18:0/18:2(9Z,12Z)), EC 2.3.1.23
   1-Acyl-sn-glycero-3-phosphoethanolamine (18:0) + linoleic coenzyme A -> CoA + phosphatidylethanolamine (18:0/18:2(9Z,12Z))  (cytoplasm)
   Genes: maker_Scaffold_459-augustus-gene-0.176 or augustus_masked_Scaffold_214-abinit-gene-0.24 or genemark_Scaffold_1181-abinit-gene-0.5

32. phospholipase A2 (18:0/18:2(9Z,12Z)), EC 3.1.1.4
   H2O + phosphatidylethanolamine (18:0/18:2(9Z,12Z)) -> 1-Acyl-sn-glycero-3-phosphoethanolamine (18:0) + H+ + linoleic acid (all cis C18:2) n-6  (cytoplasm)
   Genes: maker_Scaffold_256-augustus-gene-0.43 or maker_Scaffold_327-snap-gene-0.105

33. 1-acylglycerophosphoethanolamine O-acyltransferase (18:0/18:3(5Z,12Z,15Z)), EC 2.3.1.23
   1-Acyl-sn-glycero-3-phosphoethanolamine (18:0) + pinolenyl-coa -> CoA + phosphatidylethanolamine (18:0/18:3(5Z,9Z,12Z))  (cytoplasm)
   Genes: maker_Scaffold_459-augustus-gene-0.176 or augustus_masked_Scaffold_214-abinit-gene-0.24 or genemark_Scaffold_1181-abinit-gene-0.5

34. phospholipase A2 (18:0/18:3(5Z,12Z,15Z)), EC 3.1.1.4
   H2O + phosphatidylethanolamine (18:0/18:3(5Z,9Z,12Z)) -> 1-Acyl-sn-glycero-3-phosphoethanolamine (18:0) + H+ + pinolenic acid (18:3(5Z,9Z,12Z))  (cytoplasm)
   Genes: maker_Scaffold_256-augustus-gene-0.43 or maker_Scaffold_327-snap-gene-0.105

35. 1-acylglycerophosphoethanolamine O-acyltransferase (18:0/18:4(5Z,9Z,12Z,15Z)), EC 2.3.1.23
   1-Acyl-sn-glycero-3-phosphoethanolamine (18:0) + coniferonyl-coa -> CoA + phosphatidylethanolamine (18:0/18:4(5Z,9Z,12Z,15Z))  (cytoplasm)
   Genes: maker_Scaffold_459-augustus-gene-0.176 or augustus_masked_Scaffold_214-abinit-gene-0.24 or genemark_Scaffold_1181-abinit-gene-0.5

36. phospholipase A2 (18:0/18:4(5Z,9Z,12Z,15Z)), EC 3.1.1.4
   H2O + phosphatidylethanolamine (18:0/18:4(5Z,9Z,12Z,15Z)) -> 1-Acyl-sn-glycero-3-phosphoethanolamine (18:0) + coniferonic acid (18:4(5Z,9Z,12Z,15Z))  (cytoplasm)
   Genes: maker_Scaffold_256-augustus-gene-0.43 or maker_Scaffold_327-snap-gene-0.105

37. lysophospholipase (18:0), EC 3.1.1.5
   1-Acyl-sn-glycero-3-phosphoethanolamine (18:0) + H2O -> sn-Glycero-3-phosphoethanolamine + H+ + octadecanoate (n-C18:0)  (cytoplasm)
   Genes: genemark_Scaffold_64-abinit-gene-0.49

38. glycerophosphodiester phosphodiesterase, EC 3.1.4.46
   sn-Glycero-3-phosphoethanolamine + H2O -> Ethanolamine + Glycerol 3-phosphate + H+  (cytoplasm)
   Genes: augustus_masked_Scaffold_704-abinit-gene-0.6

39. phospholipase D (18:0/18:4(5Z,9Z,12Z,15Z)), EC 3.1.4.4
   H2O + phosphatidylethanolamine (18:0/18:4(5Z,9Z,12Z,15Z)) -> Ethanolamine + H+ + 1-octadecanoyl,2-(5Z,9Z,12Z,15Z)-octadecatetraenoyl-sn-glycerol 3-phosphate  (cytoplasm)
   Genes: genemark_Scaffold_203-abinit-gene-0.32

40. phospholipase D (18:0/18:3(5Z,12Z,15Z)), EC 3.1.4.4
   H2O + phosphatidylethanolamine (18:0/18:3(5Z,9Z,12Z)) -> Ethanolamine + H+ + 1-octadecanoyl,2-(5Z,9Z,12Z)-octadecatrienoyl-sn-glycerol 3-phosphate  (cytoplasm)
   Genes: genemark_Scaffold_203-abinit-gene-0.32

41. phospholipase D (18:0/18:2(9Z,12Z)), EC 3.1.4.4
   H2O + phosphatidylethanolamine (18:0/18:2(9Z,12Z)) -> Ethanolamine + H+ + 1-octadecanoyl,2-(9Z,12Z)-octadecadienoyl-sn-glycerol 3-phosphate  (cytoplasm)
   Genes: genemark_Scaffold_203-abinit-gene-0.32

42. CDP-ethanolamine: diacylglycerol ethanolamine phosphotransferase (18:1(11Z)/18:1(9Z)), EC 2.7.8.1
   1,2-Diacyl-sn-glycerol (1-(11Z)-octadecenoyl,2-(9Z)-octadecenoyl, 18:1(11Z)/18:1(9Z)) + CDPethanolamine -> CMP + H+ + phosphatidylethanolamine (18:1(11Z)/18:1(9Z))  (cytoplasm)
   Genes: maker_Scaffold_625-augustus-gene-0.79

43. phospholipase A2 (18:1(11Z)/18:1(9Z)), EC 3.1.1.4
   H2O + phosphatidylethanolamine (18:1(11Z)/18:1(9Z)) -> 1-Acyl-sn-glycero-3-phosphoethanolamine (18:1(11Z)) + H+ + octadecenoate (18:1(9Z))  (cytoplasm)
   Genes: maker_Scaffold_256-augustus-gene-0.43 or maker_Scaffold_327-snap-gene-0.105

44. 1-acylglycerophosphoethanolamine O-acyltransferase (18:1(11Z)/18:1(9Z)), EC 2.3.1.23
   1-Acyl-sn-glycero-3-phosphoethanolamine (18:1(11Z)) + (9Z)-octadecenoyl-coa -> CoA + phosphatidylethanolamine (18:1(11Z)/18:1(9Z))  (cytoplasm)
   Genes: maker_Scaffold_459-augustus-gene-0.176 or augustus_masked_Scaffold_214-abinit-gene-0.24 or genemark_Scaffold_1181-abinit-gene-0.5

45. phospholipase D (18:1(11Z)/18:1(9Z)), EC 3.1.4.4
   H2O + phosphatidylethanolamine (18:1(11Z)/18:1(9Z)) -> Ethanolamine + H+ + 1-(11Z)-octadecenoyl,2-(9Z)-octadecenoyl-sn-glycerol 3-phosphate  (cytoplasm)
   Genes: genemark_Scaffold_203-abinit-gene-0.32

46. 1-acylglycerophosphoethanolamine O-acyltransferase (18:1(11Z)/18:2(9Z,12Z)), EC 2.3.1.23
   1-Acyl-sn-glycero-3-phosphoethanolamine (18:1(11Z)) + linoleic coenzyme A -> CoA + phosphatidylethanolamine (18:1(11Z)/18:2(9Z,12Z))  (cytoplasm)
   Genes: maker_Scaffold_459-augustus-gene-0.176 or augustus_masked_Scaffold_214-abinit-gene-0.24 or genemark_Scaffold_1181-abinit-gene-0.5

47. phospholipase A2 (18:1(11Z)/18:2(9Z,12Z)), EC 3.1.1.4
   H2O + phosphatidylethanolamine (18:1(11Z)/18:2(9Z,12Z)) -> 1-Acyl-sn-glycero-3-phosphoethanolamine (18:1(11Z)) + H+ + linoleic acid (all cis C18:2) n-6  (cytoplasm)
   Genes: maker_Scaffold_256-augustus-gene-0.43 or maker_Scaffold_327-snap-gene-0.105

48. 1-acylglycerophosphoethanolamine O-acyltransferase (18:1(11Z)/18:3(5Z,12Z,15Z)), EC 2.3.1.23
   1-Acyl-sn-glycero-3-phosphoethanolamine (18:1(11Z)) + pinolenyl-coa -> CoA + phosphatidylethanolamine (18:1(11Z)/18:3(5Z,9Z,12Z))  (cytoplasm)
   Genes: maker_Scaffold_459-augustus-gene-0.176 or augustus_masked_Scaffold_214-abinit-gene-0.24 or genemark_Scaffold_1181-abinit-gene-0.5

49. phospholipase A2 (18:1(11Z)/18:3(5Z,12Z,15Z)), EC 3.1.1.4
   H2O + phosphatidylethanolamine (18:1(11Z)/18:3(5Z,9Z,12Z)) -> 1-Acyl-sn-glycero-3-phosphoethanolamine (18:1(11Z)) + H+ + pinolenic acid (18:3(5Z,9Z,12Z))  (cytoplasm)
   Genes: maker_Scaffold_256-augustus-gene-0.43 or maker_Scaffold_327-snap-gene-0.105

50. 1-acylglycerophosphoethanolamine O-acyltransferase (18:1(11Z)/18:4(5Z,9Z,12Z,15Z)), EC 2.3.1.23
   1-Acyl-sn-glycero-3-phosphoethanolamine (18:1(11Z)) + coniferonyl-coa -> CoA + phosphatidylethanolamine (18:1(11Z)/18:4(5Z,9Z,12Z,15Z))  (cytoplasm)
   Genes: maker_Scaffold_459-augustus-gene-0.176 or augustus_masked_Scaffold_214-abinit-gene-0.24 or genemark_Scaffold_1181-abinit-gene-0.5

51. phospholipase A2 (18:1(11Z)/18:4(5Z,9Z,12Z,15Z)), EC 3.1.1.4
   H2O + phosphatidylethanolamine (18:1(11Z)/18:4(5Z,9Z,12Z,15Z)) -> 1-Acyl-sn-glycero-3-phosphoethanolamine (18:1(11Z)) + coniferonic acid (18:4(5Z,9Z,12Z,15Z))  (cytoplasm)
   Genes: maker_Scaffold_256-augustus-gene-0.43 or maker_Scaffold_327-snap-gene-0.105

52. lysophospholipase (18:1(11Z)), EC 3.1.1.5
   1-Acyl-sn-glycero-3-phosphoethanolamine (18:1(11Z)) + H2O -> sn-Glycero-3-phosphoethanolamine + H+ + octadecenoate (18:1(11Z))  (cytoplasm)
   Genes: genemark_Scaffold_64-abinit-gene-0.49

53. phospholipase D (18:1(11Z)/18:4(5Z,9Z,12Z,15Z)), EC 3.1.4.4
   H2O + phosphatidylethanolamine (18:1(11Z)/18:4(5Z,9Z,12Z,15Z)) -> Ethanolamine + H+ + 1-(11Z)-octadecenoyl,2-(5Z,9Z,12Z,15Z)-octadecatetraenoyl-sn-glycerol 3-phosphate  (cytoplasm)
   Genes: genemark_Scaffold_203-abinit-gene-0.32

54. phospholipase D (18:1(11Z)/18:3(5Z,12Z,15Z)), EC 3.1.4.4
   H2O + phosphatidylethanolamine (18:1(11Z)/18:3(5Z,9Z,12Z)) -> Ethanolamine + H+ + 1-(11Z)-octadecenoyl,2-(5Z,9Z,12Z)-octadecatrienoyl-sn-glycerol 3-phosphate  (cytoplasm)
   Genes: genemark_Scaffold_203-abinit-gene-0.32

55. phospholipase D (18:1(11Z)/18:2(9Z,12Z)), EC 3.1.4.4
   H2O + phosphatidylethanolamine (18:1(11Z)/18:2(9Z,12Z)) -> Ethanolamine + H+ + 1-(11Z)-octadecenoyl,2-(9Z,12Z)-octadecadienoyl-sn-glycerol 3-phosphate  (cytoplasm)
   Genes: genemark_Scaffold_203-abinit-gene-0.32

56. CDP-ethanolamine: diacylglycerol ethanolamine phosphotransferase (18:1(9Z)/18:1(9Z)), EC 2.7.8.1
   1,2-Diacyl-sn-glycerol (1,2-di-(9Z)-octadecenoyl, 18:1(9Z)/18:1(9Z)) + CDPethanolamine -> CMP + H+ + phosphatidylethanolamine (18:1(9Z)/18:1(9Z))  (cytoplasm)
   Genes: maker_Scaffold_625-augustus-gene-0.79

57. phospholipase A2 (18:1(9Z)/18:1(9Z)), EC 3.1.1.4
   H2O + phosphatidylethanolamine (18:1(9Z)/18:1(9Z)) -> 1-Acyl-sn-glycero-3-phosphoethanolamine (18:1(9Z)) + H+ + octadecenoate (18:1(9Z))  (cytoplasm)
   Genes: maker_Scaffold_256-augustus-gene-0.43 or maker_Scaffold_327-snap-gene-0.105

58. 1-acylglycerophosphoethanolamine O-acyltransferase (18:1(9Z)/18:1(9Z)), EC 2.3.1.23
   1-Acyl-sn-glycero-3-phosphoethanolamine (18:1(9Z)) + (9Z)-octadecenoyl-coa -> CoA + phosphatidylethanolamine (18:1(9Z)/18:1(9Z))  (cytoplasm)
   Genes: maker_Scaffold_459-augustus-gene-0.176 or augustus_masked_Scaffold_214-abinit-gene-0.24 or genemark_Scaffold_1181-abinit-gene-0.5

59. phospholipase D (18:1(9Z)/18:1(9Z)), EC 3.1.4.4
   H2O + phosphatidylethanolamine (18:1(9Z)/18:1(9Z)) -> Ethanolamine + H+ + 1,2-di-(9Z)-octadecenoyl-sn-glycerol 3-phosphate  (cytoplasm)
   Genes: genemark_Scaffold_203-abinit-gene-0.32

60. 1-acylglycerophosphoethanolamine O-acyltransferase (18:1(9Z)/18:2(9Z,12Z)), EC 2.3.1.23
   1-Acyl-sn-glycero-3-phosphoethanolamine (18:1(9Z)) + linoleic coenzyme A -> CoA + phosphatidylethanolamine (18:1(9Z)/18:2(9Z,12Z))  (cytoplasm)
   Genes: maker_Scaffold_459-augustus-gene-0.176 or augustus_masked_Scaffold_214-abinit-gene-0.24 or genemark_Scaffold_1181-abinit-gene-0.5

61. phospholipase A2 (18:1(9Z)/18:2(9Z,12Z)), EC 3.1.1.4
   H2O + phosphatidylethanolamine (18:1(9Z)/18:2(9Z,12Z)) -> 1-Acyl-sn-glycero-3-phosphoethanolamine (18:1(9Z)) + H+ + linoleic acid (all cis C18:2) n-6  (cytoplasm)
   Genes: maker_Scaffold_256-augustus-gene-0.43 or maker_Scaffold_327-snap-gene-0.105

62. 1-acylglycerophosphoethanolamine O-acyltransferase (18:1(9Z)/18:3(5Z,12Z,15Z)), EC 2.3.1.23
   1-Acyl-sn-glycero-3-phosphoethanolamine (18:1(9Z)) + pinolenyl-coa -> CoA + phosphatidylethanolamine (18:1(9Z)/18:3(5Z,9Z,12Z))  (cytoplasm)
   Genes: maker_Scaffold_459-augustus-gene-0.176 or augustus_masked_Scaffold_214-abinit-gene-0.24 or genemark_Scaffold_1181-abinit-gene-0.5

63. phospholipase A2 (18:1(9Z)/18:3(5Z,12Z,15Z)), EC 3.1.1.4
   H2O + phosphatidylethanolamine (18:1(9Z)/18:3(5Z,9Z,12Z)) -> 1-Acyl-sn-glycero-3-phosphoethanolamine (18:1(9Z)) + H+ + pinolenic acid (18:3(5Z,9Z,12Z))  (cytoplasm)
   Genes: maker_Scaffold_256-augustus-gene-0.43 or maker_Scaffold_327-snap-gene-0.105

64. 1-acylglycerophosphoethanolamine O-acyltransferase (18:1(9Z)/18:4(5Z,9Z,12Z,15Z)), EC 2.3.1.23
   1-Acyl-sn-glycero-3-phosphoethanolamine (18:1(9Z)) + coniferonyl-coa -> CoA + phosphatidylethanolamine (18:1(9Z)/18:4(5Z,9Z,12Z,15Z))  (cytoplasm)
   Genes: maker_Scaffold_459-augustus-gene-0.176 or augustus_masked_Scaffold_214-abinit-gene-0.24 or genemark_Scaffold_1181-abinit-gene-0.5

65. phospholipase A2 (18:1(9Z)/18:4(5Z,9Z,12Z,15Z)), EC 3.1.1.4
   H2O + phosphatidylethanolamine (18:1(9Z)/18:4(5Z,9Z,12Z,15Z)) -> 1-Acyl-sn-glycero-3-phosphoethanolamine (18:1(9Z)) + coniferonic acid (18:4(5Z,9Z,12Z,15Z))  (cytoplasm)
   Genes: maker_Scaffold_256-augustus-gene-0.43 or maker_Scaffold_327-snap-gene-0.105

66. lysophospholipase (18:1(9Z)), EC 3.1.1.5
   1-Acyl-sn-glycero-3-phosphoethanolamine (18:1(9Z)) + H2O -> sn-Glycero-3-phosphoethanolamine + H+ + octadecenoate (18:1(9Z))  (cytoplasm)
   Genes: genemark_Scaffold_64-abinit-gene-0.49

67. phospholipase D (18:1(9Z)/18:4(5Z,9Z,12Z,15Z)), EC 3.1.4.4
   H2O + phosphatidylethanolamine (18:1(9Z)/18:4(5Z,9Z,12Z,15Z)) -> Ethanolamine + H+ + 1-(9Z)-octadecenoyl,2-(5Z,9Z,12Z,15Z)-octadecatetraenoyl-sn-glycerol 3-phosphate  (cytoplasm)
   Genes: genemark_Scaffold_203-abinit-gene-0.32

68. phospholipase D (18:1(9Z)/18:3(5Z,12Z,15Z)), EC 3.1.4.4
   H2O + phosphatidylethanolamine (18:1(9Z)/18:3(5Z,9Z,12Z)) -> Ethanolamine + H+ + 1-(9Z)-octadecenoyl,2-(5Z,9Z,12Z)-octadecatrienoyl-sn-glycerol 3-phosphate  (cytoplasm)
   Genes: genemark_Scaffold_203-abinit-gene-0.32

69. phospholipase D (18:1(9Z)/18:2(9Z,12Z)), EC 3.1.4.4
   H2O + phosphatidylethanolamine (18:1(9Z)/18:2(9Z,12Z)) -> Ethanolamine + H+ + 1-(9Z)-octadecenoyl,2-(9Z,12Z)-octadecadienoyl-sn-glycerol 3-phosphate  (cytoplasm)
   Genes: genemark_Scaffold_203-abinit-gene-0.32

70. phosphatidyl-N-methylethanolamine N-methyltransferase (18:0/18:1(9z)), EC 2.1.1.16
   S-Adenosyl-L-methionine + 1-Phosphatidyl-N-methylethanolamine (18:0/18:1(9Z)) -> S-Adenosyl-L-homocysteine + H+ + Phosphatidyl-N-dimethylethanolamine (18:0/18:1(9Z))  (cytoplasm)
   Genes: maker_Scaffold_1377-augustus-gene-0.68

71. phosphatidyl-N-dimethylethanolamine N-methyltransferase (18:0/18:1(9z)), EC 2.1.1.16
   S-Adenosyl-L-methionine + Phosphatidyl-N-dimethylethanolamine (18:0/18:1(9Z)) -> S-Adenosyl-L-homocysteine + H+ + Phosphatidylcholine (18:0/18:1(9Z))  (cytoplasm)
   Genes: maker_Scaffold_1377-augustus-gene-0.68

72. phosphatidyl-N-methylethanolamine N-methyltransferase (18:0/18:2(9z,12z)), EC 2.1.1.16
   S-Adenosyl-L-methionine + 1-Phosphatidyl-N-methylethanolamine (18:0/18:2(9Z,12Z)) -> S-Adenosyl-L-homocysteine + H+ + Phosphatidyl-N-dimethylethanolamine (18:0/18:2(9Z,12Z))  (cytoplasm)
   Genes: maker_Scaffold_1377-augustus-gene-0.68

73. phosphatidyl-N-dimethylethanolamine N-methyltransferase (18:0/18:2(9z,12z)), EC 2.1.1.16
   S-Adenosyl-L-methionine + Phosphatidyl-N-dimethylethanolamine (18:0/18:2(9Z,12Z)) -> S-Adenosyl-L-homocysteine + H+ + Phosphatidylcholine (18:0/18:2(9Z,12Z))  (cytoplasm)
   Genes: maker_Scaffold_1377-augustus-gene-0.68

74. phosphatidyl-N-methylethanolamine N-methyltransferase (18:0/18:3(5z,12z,15z)), EC 2.1.1.16
   S-Adenosyl-L-methionine + 1-Phosphatidyl-N-methylethanolamine (18:0/18:3(5Z,9Z,12Z)) -> S-Adenosyl-L-homocysteine + H+ + Phosphatidyl-N-dimethylethanolamine (18:0/18:3(5Z,9Z,12Z))  (cytoplasm)
   Genes: maker_Scaffold_1377-augustus-gene-0.68

75. phosphatidyl-N-dimethylethanolamine N-methyltransferase (18:0/18:3(5z,12z,15z)), EC 2.1.1.16
   S-Adenosyl-L-methionine + Phosphatidyl-N-dimethylethanolamine (18:0/18:3(5Z,9Z,12Z)) -> S-Adenosyl-L-homocysteine + H+ + Phosphatidylcholine (18:0/18:3(5Z,9Z,12Z))  (cytoplasm)
   Genes: maker_Scaffold_1377-augustus-gene-0.68

76. phosphatidyl-N-methylethanolamine N-methyltransferase (18:0/18:4(5z,9z,12z,15z)), EC 2.1.1.16
   S-Adenosyl-L-methionine + 1-Phosphatidyl-N-methylethanolamine (18:0/18:4(5Z,9Z,12Z,15Z)) -> S-Adenosyl-L-homocysteine + H+ + Phosphatidyl-N-dimethylethanolamine (18:0/18:4(5Z,9Z,12Z,15Z))  (cytoplasm)
   Genes: maker_Scaffold_1377-augustus-gene-0.68

77. phosphatidyl-N-dimethylethanolamine N-methyltransferase (18:0/18:4(5z,9z,12z,15z)), EC 2.1.1.16
   S-Adenosyl-L-methionine + Phosphatidyl-N-dimethylethanolamine (18:0/18:4(5Z,9Z,12Z,15Z)) -> S-Adenosyl-L-homocysteine + H+ + Phosphatidylcholine (18:0/18:4(5Z,9Z,12Z,15Z))  (cytoplasm)
   Genes: maker_Scaffold_1377-augustus-gene-0.68

78. phosphatidyl-N-methylethanolamine N-methyltransferase (18:1(11z)/18:1(9z)), EC 2.1.1.16
   S-Adenosyl-L-methionine + 1-Phosphatidyl-N-methylethanolamine (18:1(11Z)/18:1(9Z)) -> S-Adenosyl-L-homocysteine + H+ + Phosphatidyl-N-dimethylethanolamine (18:1(11Z)/18:1(9Z))  (cytoplasm)
   Genes: maker_Scaffold_1377-augustus-gene-0.68

79. phosphatidyl-N-dimethylethanolamine N-methyltransferase (18:1(11z)/18:1(9z)), EC 2.1.1.16
   S-Adenosyl-L-methionine + Phosphatidyl-N-dimethylethanolamine (18:1(11Z)/18:1(9Z)) -> S-Adenosyl-L-homocysteine + H+ + Phosphatidylcholine (18:1(11Z)/18:1(9Z))  (cytoplasm)
   Genes: maker_Scaffold_1377-augustus-gene-0.68

80. phosphatidyl-N-methylethanolamine N-methyltransferase (18:1(11z)/18:2(9z,12z)), EC 2.1.1.16
   S-Adenosyl-L-methionine + 1-Phosphatidyl-N-methylethanolamine (18:1(11Z)/18:2(9Z,12Z)) -> S-Adenosyl-L-homocysteine + H+ + Phosphatidyl-N-dimethylethanolamine (18:1(11Z)/18:2(9Z,12Z))  (cytoplasm)
   Genes: maker_Scaffold_1377-augustus-gene-0.68

81. phosphatidyl-N-dimethylethanolamine N-methyltransferase (18:1(11z)/18:2(9z,12z)), EC 2.1.1.16
   S-Adenosyl-L-methionine + Phosphatidyl-N-dimethylethanolamine (18:1(11Z)/18:2(9Z,12Z)) -> S-Adenosyl-L-homocysteine + H+ + Phosphatidylcholine (18:1(11Z)/18:2(9Z,12Z))  (cytoplasm)
   Genes: maker_Scaffold_1377-augustus-gene-0.68

82. phosphatidyl-N-methylethanolamine N-methyltransferase (18:1(11z)/18:3(5z,12z,15z)), EC 2.1.1.16
   S-Adenosyl-L-methionine + 1-Phosphatidyl-N-methylethanolamine (18:1(11Z)/18:3(5Z,9Z,12Z)) -> S-Adenosyl-L-homocysteine + H+ + Phosphatidyl-N-dimethylethanolamine (18:1(11Z)/18:3(5Z,9Z,12Z))  (cytoplasm)
   Genes: maker_Scaffold_1377-augustus-gene-0.68

83. phosphatidyl-N-dimethylethanolamine N-methyltransferase (18:1(11z)/18:3(5z,12z,15z)), EC 2.1.1.16
   S-Adenosyl-L-methionine + Phosphatidyl-N-dimethylethanolamine (18:1(11Z)/18:3(5Z,9Z,12Z)) -> S-Adenosyl-L-homocysteine + H+ + Phosphatidylcholine (18:1(11Z)/18:3(5Z,9Z,12Z))  (cytoplasm)
   Genes: maker_Scaffold_1377-augustus-gene-0.68

84. phosphatidyl-N-methylethanolamine N-methyltransferase (18:1(11z)/18:4(5z,9z,12z,15z)), EC 2.1.1.16
   S-Adenosyl-L-methionine + 1-Phosphatidyl-N-methylethanolamine (18:1(11Z)/18:4(5Z,9Z,12Z,15Z)) -> S-Adenosyl-L-homocysteine + H+ + Phosphatidyl-N-dimethylethanolamine (18:1(11Z)/18:4(5Z,9Z,12Z,15Z))  (cytoplasm)
   Genes: maker_Scaffold_1377-augustus-gene-0.68

85. phosphatidyl-N-dimethylethanolamine N-methyltransferase (18:1(11z)/18:4(5z,9z,12z,15z)), EC 2.1.1.16
   S-Adenosyl-L-methionine + Phosphatidyl-N-dimethylethanolamine (18:1(11Z)/18:4(5Z,9Z,12Z,15Z)) -> S-Adenosyl-L-homocysteine + H+ + Phosphatidylcholine (18:1(11Z)/18:4(5Z,9Z,12Z,15Z))  (cytoplasm)
   Genes: maker_Scaffold_1377-augustus-gene-0.68

86. phosphatidyl-N-methylethanolamine N-methyltransferase (18:1(9z)/18:1(9z)), EC 2.1.1.16
   S-Adenosyl-L-methionine + 1-Phosphatidyl-N-methylethanolamine (18:1(9Z)/18:1(9Z)) -> S-Adenosyl-L-homocysteine + H+ + Phosphatidyl-N-dimethylethanolamine (18:1(9Z)/18:1(9Z))  (cytoplasm)
   Genes: maker_Scaffold_1377-augustus-gene-0.68

87. phosphatidyl-N-dimethylethanolamine N-methyltransferase (18:1(9z)/18:1(9z)), EC 2.1.1.16
   S-Adenosyl-L-methionine + Phosphatidyl-N-dimethylethanolamine (18:1(9Z)/18:1(9Z)) -> S-Adenosyl-L-homocysteine + H+ + Phosphatidylcholine (18:1(9Z)/18:1(9Z))  (cytoplasm)
   Genes: maker_Scaffold_1377-augustus-gene-0.68

88. phosphatidyl-N-methylethanolamine N-methyltransferase (18:1(9z)/18:2(9z,12z)), EC 2.1.1.16
   S-Adenosyl-L-methionine + 1-Phosphatidyl-N-methylethanolamine (18:1(9Z)/18:2(9Z,12Z)) -> S-Adenosyl-L-homocysteine + H+ + Phosphatidyl-N-dimethylethanolamine (18:1(9Z)/18:2(9Z,12Z))  (cytoplasm)
   Genes: maker_Scaffold_1377-augustus-gene-0.68

89. phosphatidyl-N-dimethylethanolamine N-methyltransferase (18:1(9z)/18:2(9z,12z)), EC 2.1.1.16
   S-Adenosyl-L-methionine + Phosphatidyl-N-dimethylethanolamine (18:1(9Z)/18:2(9Z,12Z)) -> S-Adenosyl-L-homocysteine + H+ + Phosphatidylcholine (18:1(9Z)/18:2(9Z,12Z))  (cytoplasm)
   Genes: maker_Scaffold_1377-augustus-gene-0.68

90. phosphatidyl-N-methylethanolamine N-methyltransferase (18:1(9z)/18:3(5z,12z,15z)), EC 2.1.1.16
   S-Adenosyl-L-methionine + 1-Phosphatidyl-N-methylethanolamine (18:1(9Z)/18:3(5Z,9Z,12Z)) -> S-Adenosyl-L-homocysteine + H+ + Phosphatidyl-N-dimethylethanolamine (18:1(9Z)/18:3(5Z,9Z,12Z))  (cytoplasm)
   Genes: maker_Scaffold_1377-augustus-gene-0.68

91. phosphatidyl-N-methylethanolamine N-methyltransferase (18:1(9z)/18:4(5z,9z,12z,15z)), EC 2.1.1.16
   S-Adenosyl-L-methionine + 1-Phosphatidyl-N-methylethanolamine (18:1(9Z)/18:4(5Z,9Z,12Z,15Z)) -> S-Adenosyl-L-homocysteine + H+ + Phosphatidyl-N-dimethylethanolamine (18:1(9Z)/18:4(5Z,9Z,12Z,15Z))  (cytoplasm)
   Genes: maker_Scaffold_1377-augustus-gene-0.68

92. phosphatidyl-N-dimethylethanolamine N-methyltransferase (18:1(9z)/18:4(5z,9z,12z,15z)), EC 2.1.1.16
   S-Adenosyl-L-methionine + Phosphatidyl-N-dimethylethanolamine (18:1(9Z)/18:4(5Z,9Z,12Z,15Z)) -> S-Adenosyl-L-homocysteine + H+ + Phosphatidylcholine (18:1(9Z)/18:4(5Z,9Z,12Z,15Z))  (cytoplasm)
   Genes: maker_Scaffold_1377-augustus-gene-0.68

93. phosphatidyl-N-methylethanolamine N-methyltransferase (18:2(9z,12z)/18:3(5z,12z,15z)), EC 2.1.1.16
   S-Adenosyl-L-methionine + 1-Phosphatidyl-N-methylethanolamine (18:2(9Z,12Z)/18:3(5Z,9Z,12Z)) -> S-Adenosyl-L-homocysteine + H+ + Phosphatidyl-N-dimethylethanolamine (18:2(9Z,12Z)/18:3(5Z,9Z,12Z))  (cytoplasm)
   Genes: maker_Scaffold_1377-augustus-gene-0.68

94. phosphatidyl-N-dimethylethanolamine N-methyltransferase (18:2(9z,12z)/18:3(5z,12z,15z))
   S-Adenosyl-L-methionine + Phosphatidyl-N-dimethylethanolamine (18:2(9Z,12Z)/18:3(5Z,9Z,12Z)) -> S-Adenosyl-L-homocysteine + H+ + Phosphatidylcholine (18:2(9Z,12Z)/18:3(5Z,9Z,12Z))  (cytoplasm)
   Genes: maker_Scaffold_1377-augustus-gene-0.68

95. 1-acylglycerophosphoethanolamine O-acyltransferase (18:2(9Z,12Z)/18:3(5Z,12Z,15Z)), EC 2.3.1.23
   1-Acyl-sn-glycero-3-phosphoethanolamine (18:2(9Z,12Z)) + pinolenyl-coa -> CoA + phosphatidylethanolamine (18:2(9Z,12Z)/18:3(5Z,9Z,12Z))  (cytoplasm)
   Genes: maker_Scaffold_459-augustus-gene-0.176 or augustus_masked_Scaffold_214-abinit-gene-0.24 or genemark_Scaffold_1181-abinit-gene-0.5

96. phospholipase A2 (18:2(9Z,12Z)/18:3(5Z,12Z,15Z)), EC 3.1.1.4
   H2O + phosphatidylethanolamine (18:2(9Z,12Z)/18:3(5Z,9Z,12Z)) -> 1-Acyl-sn-glycero-3-phosphoethanolamine (18:2(9Z,12Z)) + H+ + pinolenic acid (18:3(5Z,9Z,12Z))  (cytoplasm)
   Genes: maker_Scaffold_256-augustus-gene-0.43 or maker_Scaffold_327-snap-gene-0.105

97. lysophospholipase (18:2(9Z,12Z)), EC 3.1.1.5
   1-Acyl-sn-glycero-3-phosphoethanolamine (18:2(9Z,12Z)) + H2O -> sn-Glycero-3-phosphoethanolamine + H+ + linoleic acid (all cis C18:2) n-6  (cytoplasm)
   Genes: genemark_Scaffold_64-abinit-gene-0.49

98. phospholipase D (18:2(9Z,12Z)/18:3(5Z,12Z,15Z)), EC 3.1.4.4
   H2O + phosphatidylethanolamine (18:2(9Z,12Z)/18:3(5Z,9Z,12Z)) -> Ethanolamine + H+ + 1-(9Z,12Z)-octadecadienoyl,2-(5Z,9Z,12Z)-octadecatrienoyl-sn-glycerol 3-phosphate  (cytoplasm)
   Genes: genemark_Scaffold_203-abinit-gene-0.32

Subsystem: Glycerophospholipid metabolism